Transport in Metamycoplasma hominis ATCC 27545
Subsystem of 1267000.5 (emmamglass/PATHGENN), a genome-scale metabolic model of Metamycoplasma hominis ATCC 27545. It holds 36 reactions.
The model file names no subsystems; reactions are grouped by the subsystem or pathway that their identifiers have in BiGG, VMH, KEGG or MetaCyc, so a group may be only a fragment of its pathway.

1. Trans-Rxnavi-26433.Ce.Brachyexp.2-Deoxyribose_2-Deoxyribose (rxn29369_c)
   Thyminose [extracellular] -> Thyminose [cytosol]

2. L-methionine transport via diffusion (extracellular to periplasm) (rxn08920_c)
   L-Methionine [extracellular] -> L-Methionine [cytosol]

3. cytosine transport via diffusion (extracellular to periplasm) (rxn08267_c)
   Cytosine [extracellular] -> Cytosine [cytosol]

4. manganese transport in via permease (no H+) (rxn08947_c)
   Mn2+ [extracellular] -> Mn2+ [cytosol]

5. Nicotinamide Transport (rxn10867_c)
   Nicotinamide [extracellular] -> Nicotinamide [cytosol]

6. L-tyrosine transport via diffusion (extracellular to periplasm) (rxn09339_c)
   L-Tyrosine [extracellular] -> L-Tyrosine [cytosol]

7. Folate Transport (Plasma Membrane) (rxn29888_c)
   Folate [extracellular] -> Folate [cytosol]

8. calcium (Ca+2) transport via diffusion (extracellular to periplasm) (rxn08186_c)
   Ca2+ [extracellular] -> Ca2+ [cytosol]

9. L-histidine transport via diffusion (extracellular to periplasm) (rxn08721_c)
   L-Histidine [extracellular] -> L-Histidine [cytosol]

10. tryptophan uptake (rxn05222_c)
   L-Tryptophan [extracellular] -> L-Tryptophan [cytosol]

11. Trans-Rxnbwi-115362.Ce.Maizeexp.Val_Val (rxn05245_c)
   L-Valine [extracellular] -> L-Valine [cytosol]

12. L-cysteine transport via diffusion (extracellular to periplasm) (rxn08284_c)
   L-Cysteine [extracellular] -> L-Cysteine [cytosol]

13. Vitamin B6 Transport (Plasma Membrane) (rxn13097_c)
   Pyridoxol [extracellular] -> Pyridoxol [cytosol]

14. Hypoxanthine transport via diffusion (extracellular to periplasm) (rxn08737_c)
   HYXN [extracellular] -> HYXN [cytosol]

15. L-lysine transport via diffusion (extracellular to periplasm) (rxn08856_c)
   L-Lysine [extracellular] -> L-Lysine [cytosol]

16. cobalt (Co+2) transport via diffusion (extracellular to periplasm) (rxn08241_c)
   Co2+ [extracellular] -> Co2+ [cytosol]

17. L-isoleucine transport via diffusion (extracellular to periplasm) (rxn08747_c)
   L-Isoleucine [extracellular] -> L-Isoleucine [cytosol]

18. L-Leucine Transport In Via Sodium Symport (rxn05240_c)
   L-Leucine [extracellular] + Na+ [extracellular] -> L-Leucine [cytosol] + Na+ [cytosol]

19. Aspartate-glutamate transporter (rxn13231_c)
   L-Glutamate [extracellular] + L-Aspartate [extracellular] -> L-Glutamate [cytosol] + L-Aspartate [cytosol]

20. L-arginine transport via diffusion (extracellular to periplasm) (rxn08155_c)
   L-Arginine [extracellular] -> L-Arginine [cytosol]

21. Riboflavin permease (rxn05224_c)
   Riboflavin [extracellular] -> Riboflavin [cytosol]

22. TRANS-RXN0-240.cp (rxn29122_c)
   BIOT [extracellular] -> BIOT [cytosol]

23. L-threonine transport via diffusion (extracellular to periplasm) (rxn09307_c)
   L-Threonine [extracellular] -> L-Threonine [cytosol]

24. phosphate transport via diffusion (extracellular to periplasm) (rxn09121_c)
   Phosphate [extracellular] -> Phosphate [cytosol]

25. L-serine transport via diffusion (extracellular to periplasm) (rxn09248_c)
   L-Serine [extracellular] -> L-Serine [cytosol]

26. magnesium transport in/out via permease (no H+) (rxn05616_c), EC 1.A.35.-.-
   Mg [extracellular] -> Mg [cytosol]

27. Pantothenate transport via diffusion (extracellular to periplasm) (rxn09166_c)
   PAN [extracellular] -> PAN [cytosol]

28. L-leucine transport via diffusion (extracellular to periplasm) (rxn08786_c)
   L-Leucine [extracellular] -> L-Leucine [cytosol]

29. chloride (Cl-1) transport via diffusion (extracellular to periplasm) (rxn08234_c)
   Cl- [extracellular] -> Cl- [cytosol]

30. Potassium uptake (rxn05206_c), EC 1.A.1.-.-
   K+ [extracellular] -> K+ [cytosol]

31. - (rxn32502_c)
   L-Glutamate [extracellular] + L-Proline [extracellular] -> L-Glutamate [cytosol] + L-Proline [cytosol]

32. Trans-Rxnbwi-115362.Ce.Maizeexp.Gly_Gly (rxn05218_c)
   Glycine [extracellular] -> Glycine [cytosol]

33. D-Glucose Transport Via Pep:Pyr Pts (rxn05226_c)
   D-Glucose [extracellular] + Phosphoenolpyruvate [cytosol] -> Pyruvate [cytosol] + D-glucose-6-phosphate [cytosol]

34. L-glutamine transport via diffusion (extracellular to periplasm) (rxn08625_c)
   L-Glutamine [extracellular] -> L-Glutamine [cytosol]

35. L-phenylalanine transport via diffusion (extracellular to periplasm) (rxn09118_c)
   L-Phenylalanine [extracellular] -> L-Phenylalanine [cytosol]

36. Trans-Rxnbwi-115362.Ce.Maizeexp.Asn_Asn (rxn05220_c)
   L-Asparagine [extracellular] -> L-Asparagine [cytosol]